GCA_029023785.1 (dienerlab/2026_strain_course): 3-hydroxypropanoate cycle
Organism: an organism or community that the file does not name
4 reactions and 5 genes.

- NADPH + Acrylyl-CoA → NADP + Propionyl-CoA in the cytosol. propanoyl-CoA:NADP+ 2-oxidoreductase (EC 1.3.1.84), encoded by CP118955_1_601.
- Acetyl-CoA + carboxybiotin → Malonyl-CoA + BIOT in the cytosol. Acetyl-CoA carbon-dioxide ligase (EC 2.1.3.15), encoded by CP118955_1_1669 and CP118955_1_1670.
- ATP + H2CO3 + Holo-[carboxylase] → Phosphate + H+ + ADP + Carboxybiotin-carboxyl-carrier protein in the cytosol. biotin-carboxyl-carrier-protein:carbon-dioxide ligase (ADP-forming) (EC 6.3.4.14), encoded by CP118955_1_1426 or CP118955_1_1671.
- Acetyl-CoA + Carboxybiotin-carboxyl-carrier protein → Malonyl-CoA + Holo-[carboxylase] in the cytosol. Acetyl-CoA:carbon-dioxide ligase (ADP-forming) (EC 2.1.3.15), encoded by CP118955_1_1669 and CP118955_1_1670.

Genes: CP118955_1_601, CP118955_1_1669, CP118955_1_1670, CP118955_1_1426, CP118955_1_1671